One subsystem of ecModel (SysBioChalmers/EnzymeConstrained_humanModels), a genome-scale metabolic model of Homo sapiens: 8210 reactions and 635 genes (part 18 of 33).

4135. HMR_0009
   1-acylglycerol-VLDL pool [extracellular] → 1-acylglycerol-VLDL pool [cytosol]

4136. Triacylglycerol Transport (reversible), EC 3.1.6.2
   TAG-VLDL pool [cytosol] → TAG-VLDL pool [extracellular]

4137. HMR_5241
   VLDL remnant [extracellular] → VLDL remnant [lysosome]
   Genes: LDLR

4138. (No2)
   0.00024582 prot_Q8N2K0 + pmet_HMR_0006 → 10385 TAG-VLDL pool + VLDL remnant  (extracellular)
   Genes: ABHD12

4139. (No3)
   0.00024582 prot_P18827 + pmet_HMR_0006 → 10385 TAG-VLDL pool + VLDL remnant  (extracellular)
   Genes: SDC1

4140. (No4)
   0.00024582 prot_P98160 + pmet_HMR_0006 → 10385 TAG-VLDL pool + VLDL remnant  (extracellular)
   Genes: HSPG2

4141. (No5)
   0.00024582 prot_Q9BV23 + pmet_HMR_0006 → 10385 TAG-VLDL pool + VLDL remnant  (extracellular)
   Genes: ABHD6

4142. (No6)
   5.7636e-07 prot_P06858 + pmet_HMR_0006 → 10385 TAG-VLDL pool + VLDL remnant  (extracellular)
   Genes: LPL

4143. (No7)
   0.00024582 prot_Q8IV16 + pmet_HMR_0006 → 10385 TAG-VLDL pool + VLDL remnant  (extracellular)
   Genes: GPIHBP1

4144. HMR_5342
   H+ [cytosol] + Pi [cytosol] → H+ [endoplasmic reticulum] + Pi [endoplasmic reticulum]
   Genes: SLC17A7 or SLC17A3

4145. HMR_5347
   PPi [cytosol] → PPi [endoplasmic reticulum]

4146. HMR_6387
   Na+ [cytosol] + Pi [cytosol] → Na+ [endoplasmic reticulum] + Pi [endoplasmic reticulum]

4147. HMR_6388
   Pi [endoplasmic reticulum] + PPi [cytosol] → Pi [cytosol] + PPi [endoplasmic reticulum]

4148. HMR_6430
   13-carboxy-alpha-tocotrienol [endoplasmic reticulum] → 13-carboxy-alpha-tocotrienol [cytosol]

4149. HMR_6431
   13-carboxy-alpha-tocotrienol [cytosol] → 13-carboxy-alpha-tocotrienol [mitochondria]

4150. HMR_6445
   13-carboxy-gamma-tocotrienol [endoplasmic reticulum] → 13-carboxy-gamma-tocotrienol [cytosol]

4151. HMR_6446
   13-carboxy-gamma-tocotrienol [cytosol] → 13-carboxy-gamma-tocotrienol [mitochondria]

4152. HMR_6480
   13-carboxy-alpha-tocopherol [endoplasmic reticulum] → 13-carboxy-alpha-tocopherol [cytosol]

4153. HMR_6481
   13-carboxy-alpha-tocopherol [cytosol] → 13-carboxy-alpha-tocopherol [mitochondria]

4154. HMR 7257
   dolichyl-phosphate [endoplasmic reticulum] → dolichyl-phosphate [cytosol]

4155. HMR_7272
   dolichyl-phosphate-D-mannose [cytosol] → dolichyl-phosphate-D-mannose [endoplasmic reticulum]

4156. HMR_7273
   G00006 [cytosol] → G00006 [endoplasmic reticulum]

4157. HMR_7766
   SAM [cytosol] → SAM [endoplasmic reticulum]

4158. HMR_7768
   SAH [cytosol] → SAH [endoplasmic reticulum]

4159. HMR_7772
   NAD+ [endoplasmic reticulum] → NAD+ [cytosol]

4160. HMR_7776
   NADH [cytosol] → NADH [endoplasmic reticulum]

4161. HMR_7778
   NADP+ [endoplasmic reticulum] → NADP+ [cytosol]

4162. HMR_7780
   NADPH [cytosol] → NADPH [endoplasmic reticulum]

4163. HMR_7784
   AMP [cytosol] → AMP [endoplasmic reticulum]

4164. HMR_7789
   FADH2 [cytosol] → FADH2 [endoplasmic reticulum]

4165. HMR_7791
   FAD [endoplasmic reticulum] → FAD [cytosol]

4166. HMR_8030
   N6,N6,N6-trimethyl-L-lysine [endoplasmic reticulum] → N6,N6,N6-trimethyl-L-lysine [cytosol]

4167. Transport of N6, N6, N6-Trimethyl-L-Lysine, Diffusion
   N6,N6,N6-trimethyl-L-lysine [cytosol] → N6,N6,N6-trimethyl-L-lysine [extracellular]

4168. Transport of N6, N6, N6-Trimethyl-L-Lysine, Diffusion (reversible)
   N6,N6,N6-trimethyl-L-lysine [extracellular] → N6,N6,N6-trimethyl-L-lysine [cytosol]

4169. HMR_8347
   L-gulono-1,4-lactone [cytosol] → L-gulono-1,4-lactone [endoplasmic reticulum]

4170. HMR_8351
   L-gulonate [endoplasmic reticulum] → L-gulonate [cytosol]

4171. HMR_8382
   glucosaminyl-acylphosphatidylinositol [cytosol] → glucosaminyl-acylphosphatidylinositol [endoplasmic reticulum]

4172. HMR_8715
   retinoyl-glucuronide [endoplasmic reticulum] → retinoyl-glucuronide [cytosol]

4173. HMR_8714
   retinoyl-glucuronide [cytosol] → retinoyl-glucuronide [extracellular]

4174. HMR_8719
   13-cis-retinoyl-glucuronide [endoplasmic reticulum] → 13-cis-retinoyl-glucuronide [cytosol]

4175. HMR_8718
   13-cis-retinoyl-glucuronide [cytosol] → 13-cis-retinoyl-glucuronide [extracellular]

4176. HMR_8919
   mannose [endoplasmic reticulum] → mannose [cytosol]

4177. HMR 9625
   1,2-diacylglycerol-LD-PE pool [endoplasmic reticulum] → 1,2-diacylglycerol-LD-PE pool [cytosol]

4178. HMR_9724
   phosphatidate-LD-PC pool [endoplasmic reticulum] → phosphatidate-LD-PC pool [cytosol]

4179. 4-Pyridoxal Secretion
   4-pyridoxate [cytosol] + ATP [cytosol] + H2O [cytosol] → 4-pyridoxate [extracellular] + ADP [cytosol] + H+ [cytosol] + Pi [cytosol]

4180. 5-Hydroxy-L-Tryptophan Secretion via Secretory Vesicle (ATP Driven), EC 1.13.11.52
   5-hydroxy-L-tryptophan [cytosol] + ATP [cytosol] + H2O [cytosol] → 5-hydroxy-L-tryptophan [extracellular] + ADP [cytosol] + H+ [cytosol] + Pi [cytosol]
   Genes: SLC18A1 or SLC18A2

4181. Beta-Tocopherol (Vit. E) Transport
   Beta-Tocopherol [extracellular] → Beta-Tocopherol [cytosol]

4182. CO2 Nuclear Transport via Diffusion
   CO2 [nucleus] → CO2 [cytosol]

4183. Transport of Diacylglycerol, Endoplasmatic Reticulum, EC 3.5.4.4
   1,2-diacylglycerol-LD-TAG pool [endoplasmic reticulum] → 1,2-diacylglycerol-LD-TAG pool [cytosol]

4184. Transport of Guanosine-5'-Diphosphate, EC 2.1.2.10
   GDP [cytosol] → GDP [Golgi apparatus]

4185. Secretion of L-Glycerate, EC 1.2.3.5
   (S)-Glycerate [cytosol] → (S)-Glycerate [extracellular]

4186. H Transporter, Endoplasmic Reticulum
   H+ [cytosol] → H+ [endoplasmic reticulum]

4187. H Transporter, Peroxisome
   H+ [cytosol] → H+ [peroxisome]

4188. Lactose Transport from Golgi to Extracellular (Via Vesicle), EC 1.14.13.9
   lactose [Golgi apparatus] → lactose [extracellular]

4189. Transport of Lipoate  via Sodium Symport
   ATP [cytosol] + H2O [cytosol] + lipoic acid [extracellular] + Na+ [extracellular] → ADP [cytosol] + H+ [cytosol] + lipoic acid [cytosol] + Na+ [cytosol] + Pi [cytosol]
   Genes: SLC5A6

4190. Sodium Transport (Uniport)
   Na+ [extracellular] → Na+ [cytosol]
   Genes: SLC5A1 or SLC5A5 or SLC5A3

4191. Sodium/Ammonium Proton Antiporter
   Na+ [cytosol] + NH4+ [extracellular] → Na+ [extracellular] + NH4+ [cytosol]
   Genes: SLC9A3 or SLC9A1 or SLC9A2 or ENSG00000281861

4192. Transport of Ammonium ion via Proton Antiport, EC 2.7.4.6
   H+ [extracellular] + NH4+ [cytosol] → H+ [cytosol] + NH4+ [extracellular]
   Genes: RHAG or RHBG

4193. Transport of Ammonium ion, Nuclear
   NH4+ [cytosol] → NH4+ [nucleus]

4194. Transport of Ammonium ion, Peroxisomal, EC 2.7.4.6
   NH4+ [cytosol] → NH4+ [peroxisome]

4195. Oxalate Transport Out of Peroxisome, EC 4.1.1.23
   oxalate [peroxisome] → oxalate [cytosol]

4196. Phosphate Transport, Endoplasmic Reticulum
   Pi [endoplasmic reticulum] → Pi [cytosol]
   Genes: SLC37A4 or ENSG00000281500

4197. Phosphate Transporter, Peroxisome, EC 2.4.1.198
   Pi [cytosol] → Pi [peroxisome]

4198. Fatty Acid Retinol Efflux
   Fatty Acid Retinol [cytosol] → Fatty Acid Retinol [extracellular]

4199. Fatty Acid Retinol Efflux (9-Cis)
   Fatty Acid 9-Cis-Retinol [cytosol] → Fatty Acid 9-Cis-Retinol [extracellular]

4200. Thiamine Diphosphate Transport in via Anion Antiport, Mitochondria
   2 H2O [mitochondria] + thiamin-PP [cytosol] → 2 H2O [cytosol] + thiamin-PP [mitochondria]

4201. Thiamine Triphosphate Transport in via Anion Antiport
   3 H2O [extracellular] + thiamin-PPP [cytosol] → 3 H2O [cytosol] + thiamin-PPP [extracellular]
   Genes: SLC19A1

4202. Transport Reaction
   arachidonate [lysosome] → arachidonate [endoplasmic reticulum]

4203. Transport Reaction
   palmitate [lysosome] → palmitate [endoplasmic reticulum]

4204. Vesicular Transport
   linoleate [lysosome] → linoleate [endoplasmic reticulum]

4205. Postulated Transport Reaction
   lanosterol [endoplasmic reticulum] → lanosterol [peroxisome]

4206. Postulated Transport Reaction
   25(R)DHCA-CoA [endoplasmic reticulum] + ATP [endoplasmic reticulum] + H2O [endoplasmic reticulum] → 25(R)DHCA-CoA [peroxisome] + ADP [endoplasmic reticulum] + H+ [endoplasmic reticulum] + Pi [endoplasmic reticulum]

4207. Biosynthesis of Steroids Enzyme Catalyzed
   2 H2O + 4alpha-methylzymosterol → CO2 + 6 H+ + zymosterol  (endoplasmic reticulum)

4208. Vesicular Transport, EC 3.1.1.13
   gamma-linolenate [lysosome] → gamma-linolenate [endoplasmic reticulum]

4209. Vesicular Transport, EC 3.1.1.13
   oleate [lysosome] → oleate [endoplasmic reticulum]

4210. Vesicular Transport, EC 3.1.1.13
   palmitolate [lysosome] → palmitolate [endoplasmic reticulum]

4211. Vesicular Transport
   linolenate [lysosome] → linolenate [endoplasmic reticulum]

4212. Vesicular Transport
   dihomo-gamma-linolenate [lysosome] → dihomo-gamma-linolenate [endoplasmic reticulum]

4213. Facilitated Diffusion, EC 4.2.1.1
   Pi [cytosol] → Pi [extracellular]

4214. ATP-Binding Cassette (ABC) Tcdb:3.A.1.211.1, EC 1.3.1.27
   ATP [cytosol] + H2O [cytosol] + Gm4-Pool [cytosol] → ADP [cytosol] + H+ [cytosol] + Pi [cytosol] + Gm4-Pool [extracellular]
   Genes: ABCA1

4215. Phosphate Transport In/Out via Na+ Symporter
   1.5 Na+ [extracellular] + Pi [extracellular] → 1.5 Na+ [cytosol] + Pi [cytosol]
   Genes: SLC20A1 or SLC20A2

4216. Transport of 13-Docosenoylcoa into Peroxisomes
   ATP [cytosol] + H2O [cytosol] + 13-Docosenoyl Coenzyme A [cytosol] → ADP [cytosol] + H+ [cytosol] + Pi [cytosol] + 13-Docosenoyl Coenzyme A [peroxisome]
   Genes: ABCD1 and ABCD2

4217. Transport of Behenoylcoa into Peroxisomes
   ATP [cytosol] + docosanoyl-CoA [cytosol] + H2O [cytosol] → ADP [cytosol] + docosanoyl-CoA [peroxisome] + H+ [cytosol] + Pi [cytosol]
   Genes: ABCD1 and ABCD2

4218. Transport of Nervonylcoa into Peroxisomes
   (15Z)-tetracosenoyl-CoA [cytosol] + ATP [cytosol] + H2O [cytosol] → (15Z)-tetracosenoyl-CoA [peroxisome] + ADP [cytosol] + H+ [cytosol] + Pi [cytosol]
   Genes: ABCD1 and ABCD2

4219. Transport of Stearidonylcoa into Peroxisomes.
   (6Z,9Z,12Z,15Z)-octadecatetraenoyl-CoA [cytosol] + ATP [cytosol] + H2O [cytosol] → ADP [cytosol] + H+ [cytosol] + Pi [cytosol] + (6Z,9Z,12Z,15Z)-octadecatetraenoyl-CoA [peroxisome]
   Genes: ABCD1

4220. Transport of Alanylalanine by the Apical Pept1 Amino Acid Transporters
   H+ [extracellular] + D-Alanyl-D-Alanine [extracellular] → H+ [cytosol] + D-Alanyl-D-Alanine [cytosol]
   Genes: SLC15A1

4221. Transport of L-Carnosine by Hpt3 Or Hpt4 Peptide Transporter
   carnosine [lysosome] → carnosine [cytosol]
   Genes: SLC15A3 or SLC15A4

4222. Transport of Carnosine (reversible)
   carnosine [cytosol] → carnosine [extracellular]

4223. Transport of L-Carnosine by the Apical Pept1 Amino Acid Transporters
   H+ [extracellular] + carnosine [extracellular] → carnosine [cytosol] + H+ [cytosol]
   Genes: SLC15A1

4224. Transport of Carnosine
   carnosine [extracellular] → carnosine [cytosol]

4225. Transport of Glycyl-Glycine by the Apical Pept1 Amino Acid Transporters
   Glycyl-Glycine [extracellular] → Glycyl-Glycine [cytosol]
   Genes: SLC15A1

4226. Transport of Glycylphenylalanine by the Apical Pept1 Amino Acid Transporters
   H+ [extracellular] + Glycyl-Phenylalanine [extracellular] → H+ [cytosol] + Glycyl-Phenylalanine [cytosol]
   Genes: SLC15A1

4227. Transport of Glycylsarcosine by the Apical Pept1 Amino Acid Transporters
   H+ [extracellular] + Glycylsarcosine [extracellular] → H+ [cytosol] + Glycylsarcosine [cytosol]
   Genes: SLC15A1

4228. Transport of L-Histidine by Hpt3 Or Hpt4 Peptide Transporters
   H+ [lysosome] + histidine [lysosome] → H+ [cytosol] + histidine [cytosol]
   Genes: SLC15A3 or SLC15A4

4229. Transport of Leucylglycine by the Apical Pept1 Amino Acid Transporters
   H+ [extracellular] + Leucyl-Glycine [extracellular] → H+ [cytosol] + Leucyl-Glycine [cytosol]
   Genes: SLC15A1

4230. Diffusion of S-Adenosyl-L-Homocysteine
   SAH [mitochondria] → SAH [cytosol]

4231. Transport of Q10
   ubiquinone [extracellular] → ubiquinone [cytosol]

4232. Transport of Dihydroxyacetone Phosphate into Cytosol
   DHAP [mitochondria] → DHAP [cytosol]

4233. HMR_4393
   DHAP [cytosol] → DHAP [peroxisome]

4234. (reversible)
   DHAP [peroxisome] → DHAP [cytosol]

4235. Transport of Dihydroxyacetone Phosphate (reversible)
   DHAP [cytosol] → DHAP [extracellular]

4236. Transport of Dihydroxyacetone Phosphate
   DHAP [extracellular] → DHAP [cytosol]

4237. K Transport
   H+ [cytosol] + K+ [extracellular] → H+ [extracellular] + K+ [cytosol]

4238. Transport of NAD into Mitochondria
   NAD+ [cytosol] → NAD+ [mitochondria]

4239. (R)-Pantetheine Amidohydrolase, EC 3.5.1.92
   H2O + pantetheine → pantothenate + cysteamine  (extracellular)

4240. Cysteamine:Oxygen Oxidoreductase, Extracellular, EC 1.13.11.19
   O2 + cysteamine → H+ + hypotaurine  (extracellular)

4241. HMR_4721
   Na+ [extracellular] + pantothenate [extracellular] → Na+ [cytosol] + pantothenate [cytosol]
   Genes: SLC5A6

4242. Release of Pantothenate
   pantothenate [cytosol] → pantothenate [extracellular]

4243. HMR_8930
   ATP [cytosol] + H2O [cytosol] + 2 Na+ [extracellular] + pantothenate [extracellular] → ADP [cytosol] + 2 Na+ [cytosol] + pantothenate [cytosol] + Pi [cytosol]
   Genes: SLC5A6

4244. Transport of (R)-Pantothenate (reversible)
   pantothenate [cytosol] → pantothenate [extracellular]

4245. HMR_9607
   2 Na+ [extracellular] + pantothenate [extracellular] → 2 Na+ [cytosol] + pantothenate [cytosol]
   Genes: SLC5A6

4246. Pantothenate Sodium Symporter Ii
   ATP [cytosol] + H2O [cytosol] + Na+ [extracellular] + pantothenate [extracellular] → ADP [cytosol] + H+ [cytosol] + Na+ [cytosol] + pantothenate [cytosol] + Pi [cytosol]
   Genes: SLC5A6

4247. Pantothenate Sodium Symporter Ii
   ATP [cytosol] + H2O [cytosol] + 2 Na+ [extracellular] + pantothenate [extracellular] → ADP [cytosol] + H+ [cytosol] + 2 Na+ [cytosol] + pantothenate [cytosol] + Pi [cytosol]
   Genes: SLC5A6

4248. Transport of (R)-Pantothenate
   pantothenate [extracellular] → pantothenate [cytosol]

4249. Diphopshate Transporter, Mitochondrial
   PPi [cytosol] → PPi [mitochondria]

4250. Transport of Ubiquinol into Lymph
   ubiquinol [cytosol] → ubiquinol [extracellular]

4251. Transport of Ubiquinol into Cytosol
   ubiquinol [mitochondria] → ubiquinol [cytosol]

4252. Transport of Ubiquinone into Mitochondria
   ubiquinone [cytosol] → ubiquinone [mitochondria]

4253. Transport of S-Adenosyl-L-Homocysteine
   SAH [extracellular] → SAH [cytosol]

4254. Transport of L-Arginosuccinic Acid
   argininosuccinate [cytosol] → argininosuccinate [extracellular]

4255. Secretion of 3-Methyl-Thio-Propionate, EC 3.1.1.3
   3-Methyl-Thio-Propionate [cytosol] → 3-Methyl-Thio-Propionate [extracellular]

4256. Transport of S-Adenosyl-L-Methionine, Paracellular Transport, EC 3.1.1.4
   SAM [cytosol] → SAM [extracellular]

4257. Transport of 6-Trans-Leukotriene B4, Active Transport
   6-trans-LTB4 [cytosol] + ATP [cytosol] + H2O [cytosol] → ADP [cytosol] + H+ [cytosol] + Pi [cytosol] + 6-trans-LTB4 [extracellular]

4258. Transport of (8Z, 11Z, 14Z)-Eicosatrienoic Acid, Active Transport
   ATP [cytosol] + H2O [cytosol] + (8Z,11Z,14Z)-Eicosatrienoic Acid [cytosol] → ADP [cytosol] + H+ [cytosol] + Pi [cytosol] + (8Z,11Z,14Z)-Eicosatrienoic Acid [extracellular]

4259. Transport of 5, 12, 20-Trihete, Active Transport
   5,12,20-TriHETE [cytosol] + ATP [cytosol] + H2O [cytosol] → ADP [cytosol] + H+ [cytosol] + Pi [cytosol] + 5,12,20-TriHETE [extracellular]

4260. Transport of W-Hydroxyl Leukotriene B4, Intracellular Transport
   20-OH-LTB4 [endoplasmic reticulum] + ATP [endoplasmic reticulum] + H2O [endoplasmic reticulum] → 20-OH-LTB4 [cytosol] + ADP [endoplasmic reticulum] + H+ [endoplasmic reticulum] + Pi [endoplasmic reticulum]

4261. Transport of W-Hydroxyl Leukotriene B4, Active Transport
   20-OH-LTB4 [cytosol] + ATP [cytosol] + H2O [cytosol] → ADP [cytosol] + H+ [cytosol] + Pi [cytosol] + 20-OH-LTB4 [extracellular]

4262. Transport of L-Threonate by Active Transport
   ATP [cytosol] + H2O [cytosol] + threonate [cytosol] → ADP [cytosol] + H+ [cytosol] + Pi [cytosol] + threonate [extracellular]

4263. Transport of Thromboxane B2
   ATP [cytosol] + H2O [cytosol] + Thromboxane B2 [cytosol] → ADP [cytosol] + H+ [cytosol] + Pi [cytosol] + Thromboxane B2 [extracellular]

4264. Transport of W-Hydroxyl Arachidonic Acid, Intracellular
   10-HETE [endoplasmic reticulum] + ATP [endoplasmic reticulum] + H2O [endoplasmic reticulum] → 10-HETE [cytosol] + ADP [endoplasmic reticulum] + H+ [endoplasmic reticulum] + Pi [endoplasmic reticulum]

4265. Indole Uptake into the Liver
   Indole [extracellular] → Indole [cytosol]

4266. P-Cresol Uptake into the Liver
   P-Cresol [extracellular] → P-Cresol [cytosol]

4267. Proton Diffusion
   H+ [extracellular] → H+ [cytosol]

4268. Core4 (Mucin O-Glycan) Export
   core 4 [Golgi apparatus] → core 4 [extracellular]

4269. Dst_Antigen (Mucin O-Glycan) Export
   disialyl-T antigen [Golgi apparatus] → disialyl-T antigen [extracellular]

4270. Stn_Antigen (Mucin O-Glycan) Export
   sialyl-Tn antigen [Golgi apparatus] → sialyl-Tn antigen [extracellular]

4271. Transport of 3-Hydroxy-Isobutyrate, Mitochondrial
   3-hydroxyisobutyrate [mitochondria] → 3-hydroxyisobutyrate [cytosol]

4272. Transport of 3-Hydroxy-2-Methylpropanoate, Diffusion, EC 3.1.1.4
   3-hydroxyisobutyrate [cytosol] → 3-hydroxyisobutyrate [extracellular]

4273. Transport of 3-Hydroxy-2-Methylpropanoate, Diffusion (reversible), EC 3.1.1.4
   3-hydroxyisobutyrate [extracellular] → 3-hydroxyisobutyrate [cytosol]

4274. Transport of Glycylleucine by the Apical Pept1 Amino Acid Transporters
   H+ [extracellular] + Glycylleucine [extracellular] → H+ [cytosol] + Glycylleucine [cytosol]
   Genes: SLC15A1

4275. Transport of 3-Methoxy-4-Hydroxymandelate, Mitochondrial
   vanillylmandelate [mitochondria] → vanillylmandelate [cytosol]

4276. Transport 3-Methoxy-4-Hydroxymandelate, Extracellular
   vanillylmandelate [cytosol] → vanillylmandelate [extracellular]

4277. 2-Methylbutyrylglycine Transport, Mitochondrial
   2-methylbutyrylglycine [mitochondria] → 2-methylbutyrylglycine [cytosol]

4278. 3-Methyl-Crotonyl-Glycine Transport, Mitochondrial
   3-methylcrotonoylglycine [mitochondria] → 3-methylcrotonoylglycine [cytosol]

4279. Isovalerylglycine Transport, Mitochondrial
   isovalerylglycine [mitochondria] → isovalerylglycine [cytosol]

4280. Transport of N-Acetyl-Tyrosine into Cytosol
   N-Acetyl-Tyrosine [mitochondria] → N-Acetyl-Tyrosine [cytosol]

4281. Secretion of N-Acetyl-Tyrosine
   N-Acetyl-Tyrosine [cytosol] → N-Acetyl-Tyrosine [extracellular]

4282. Transport of Succinylacetone
   Succinylacetone [cytosol] → Succinylacetone [extracellular]

4283. Transport of Acetyl-Vanilalanine
   N-Acetylvanilalanine [mitochondria] → N-Acetylvanilalanine [cytosol]

4284. Secretion of Acetyl-Vanilalanine
   N-Acetylvanilalanine [cytosol] → N-Acetylvanilalanine [extracellular]

4285. Secretion of Vanil-Lactate
   Vanil-Lactate [cytosol] → Vanil-Lactate [extracellular]

4286. Transport of 2-Methyl-3-Hydroxy-Butyrate, Mitochondrial
   2-Methyl-3-Hydroxy-Butyrate [mitochondria] → 2-Methyl-3-Hydroxy-Butyrate [cytosol]

4287. Transport of 2-Methyl-3-Hydroxy-Butyrate, Extracellular
   2-Methyl-3-Hydroxy-Butyrate [cytosol] → 2-Methyl-3-Hydroxy-Butyrate [extracellular]

4288. Transport of 2-Methyl-3-Oxo-Valerate, Mitochondrial
   2-Methyl-3-Oxo-Valerate [mitochondria] → 2-Methyl-3-Oxo-Valerate [cytosol]

4289. Transport of 2-Methyl-3-Hydroxy-Valerate
   2-Methyl-3-Hydroxy-Valerate [cytosol] → 2-Methyl-3-Hydroxy-Valerate [extracellular]

4290. Transport of 3-Hydroxy-3-Methyl-Glutarate
   3-Hydroxy-3-Methyl-Glutarate [cytosol] → 3-Hydroxy-3-Methyl-Glutarate [extracellular]

4291. Transport of 3-Methyl-Glutaconate, Mitochondrial
   3-Methyl-Glutaconate [mitochondria] → 3-Methyl-Glutaconate [cytosol]

4292. Transport of 3-Methyl-Glutaconate, Extracellular
   3-Methyl-Glutaconate [cytosol] → 3-Methyl-Glutaconate [extracellular]

4293. Transport of 3-Methyl-Glutarate
   3-Methyl-Glutarate [cytosol] → 3-Methyl-Glutarate [extracellular]

4294. Transport of Propionyl-Glycine, Mitochondrial
   Propionyl-Glycine [mitochondria] → Propionyl-Glycine [cytosol]

4295. Transport of Propionyl-Glycine, Extracellular
   Propionyl-Glycine [cytosol] → Propionyl-Glycine [extracellular]

4296. Transport of Mevalonate-Lactone
   Mevalonate-Lactone [cytosol] → Mevalonate-Lactone [extracellular]

4297. Transport of Tiglylglycine, Mitochondrial
   Tiglyl Glycine [mitochondria] → Tiglyl Glycine [cytosol]

4298. Transport of Tiglylglycine, Extracellular
   Tiglyl Glycine [cytosol] → Tiglyl Glycine [extracellular]

4299. Transport of 3-Hydroxy-Glutarate, Mitochondrial
   3-Hydroxy-Glutarate [mitochondria] → 3-Hydroxy-Glutarate [cytosol]

4300. Transport of Glutaconate, Mitochondrial
   Glutaconate [mitochondria] → Glutaconate [cytosol]

4301. Transport of Glutaconate, Extracellular
   Glutaconate [cytosol] → Glutaconate [extracellular]

4302. Transport of 3-Hydroxy-Isovalerate, Mitochondrial
   3-Hydroxyisovaleric Acid [mitochondria] → 3-Hydroxyisovaleric Acid [cytosol]

4303. Transport of 3-Hydroxy-Isovalerate, Extracellular
   3-Hydroxyisovaleric Acid [cytosol] → 3-Hydroxyisovaleric Acid [extracellular]

4304. Transport of 3-Hydroxy-Adipate, Peroxisomal
   3-Hydroxy-Adipate [peroxisome] → 3-Hydroxy-Adipate [cytosol]

4305. Transport of 3-Hydroxy-Adipate, Extracellular
   3-Hydroxy-Adipate [cytosol] → 3-Hydroxy-Adipate [extracellular]

4306. Transportof 3-Hydroxy-Sebacic Acid, Peroxisomal
   3-Hydroxy-Sebacic Acid [peroxisome] → 3-Hydroxy-Sebacic Acid [cytosol]

4307. Transport of 3-Hydroxy-Sebacic Acid, Extracellular, EC 2.3.1.1
   3-Hydroxy-Sebacic Acid [cytosol] → 3-Hydroxy-Sebacic Acid [extracellular]

4308. Transport of 3-Hydoxy-Suberic Acid, Peroxisomal
   3-Hydoxy-Suberic Acid [peroxisome] → 3-Hydoxy-Suberic Acid [cytosol]

4309. Transport of 3-Hydoxy-Suberic Acid, Extracellular
   3-Hydoxy-Suberic Acid [cytosol] → 3-Hydoxy-Suberic Acid [extracellular]

4310. Transport of 5-Hydroxy-Hexanoate, Extracellular, EC 2.6.1.2
   5-Hydroxyhexanoic Acid [cytosol] → 5-Hydroxyhexanoic Acid [extracellular]

4311. Transport of 7-Hydroxy-Octanoate, Extracellular
   7-Hydroxy-Octanoate [cytosol] → 7-Hydroxy-Octanoate [extracellular]

4312. Transport of Ethylmalonic Acid
   Ethylmalonic Acid [cytosol] → Ethylmalonic Acid [extracellular]

4313. Transport of Hexanoyl-Glycine
   Hexanoyl-Glycine [cytosol] → Hexanoyl-Glycine [extracellular]

4314. Transport of Methyl-Succinate
   Methyl-Succinate [cytosol] → Methyl-Succinate [extracellular]

4315. Transport of Suberyl-Glycine
   Suberyl-Glycine [cytosol] → Suberyl-Glycine [extracellular]

4316. Transport of 4-Hydroxy-Butyrate, Mitochondrial
   4-Hydroxy-Butyrate [mitochondria] → 4-Hydroxy-Butyrate [cytosol]

4317. Transport of 4-Hydroxy-Butyrate, Extracellular
   4-Hydroxy-Butyrate [cytosol] → 4-Hydroxy-Butyrate [extracellular]

4318. Transport of 7Z, 10Z-Hexadecadienoic Acid into Cytosol
   7Z,10Z-Hexadecadienoic Acid [mitochondria] + H+ [inner mitochondria] → H+ [mitochondria] + 7Z,10Z-Hexadecadienoic Acid [cytosol]
   Genes: UCP1

4319. Transport of 7Z, 10Z-Hexadecadienoic Acid into Extracellular Space
   ATP [cytosol] + H2O [cytosol] + 7Z,10Z-Hexadecadienoic Acid [cytosol] → ADP [cytosol] + H+ [cytosol] + Pi [cytosol] + 7Z,10Z-Hexadecadienoic Acid [extracellular]

4320. Transport of 7, 10, 13-Hexadecatrienoic Acid into Cytosol
   (Z,Z,Z)-7,10,13-Hexadecatrienoic Acid [mitochondria] + H+ [inner mitochondria] → H+ [mitochondria] + (Z,Z,Z)-7,10,13-Hexadecatrienoic Acid [cytosol]
   Genes: UCP1

4321. Transport of 7, 10, 13-Hexadecatrienoic Acid into Extracellular Space
   ATP [cytosol] + H2O [cytosol] + (Z,Z,Z)-7,10,13-Hexadecatrienoic Acid [cytosol] → ADP [cytosol] + H+ [cytosol] + Pi [cytosol] + (Z,Z,Z)-7,10,13-Hexadecatrienoic Acid [extracellular]

4322. Transport of Trans-Delta-2-Heptadecanoic Acid, Mitochondrial
   Trans-Delta-2-Heptadecanoic Acid [mitochondria] + H+ [inner mitochondria] → H+ [mitochondria] + Trans-Delta-2-Heptadecanoic Acid [cytosol]
   Genes: UCP1

4323. Transport of Trans-Delta-2-Heptadecanoic Acid, Extracellular
   ATP [cytosol] + H2O [cytosol] + Trans-Delta-2-Heptadecanoic Acid [cytosol] → ADP [cytosol] + H+ [cytosol] + Pi [cytosol] + Trans-Delta-2-Heptadecanoic Acid [extracellular]

4324. Transport of Trans, Cis, Cis-2, 11, 14-Eicosatrienoic Acid
   ATP [cytosol] + H2O [cytosol] + Trans,Cis,Cis-2,11,14-Eicosatrienoic Acid [cytosol] → ADP [cytosol] + H+ [cytosol] + Pi [cytosol] + Trans,Cis,Cis-2,11,14-Eicosatrienoic Acid [extracellular]

4325. Transport of 5, 8, 11, 14, 17-Eicosapentenoic Acid, Mitochondrial
   5,8,11,14,17-Eicosapentenoic Acid [mitochondria] + H+ [inner mitochondria] → H+ [mitochondria] + 5,8,11,14,17-Eicosapentenoic Acid [cytosol]
   Genes: UCP1

4326. Transport of 5, 8, 11, 14, 17-Eicosapentenoic Acid, Extracellular Space
   ATP [cytosol] + H2O [cytosol] + 5,8,11,14,17-Eicosapentenoic Acid [cytosol] → ADP [cytosol] + H+ [cytosol] + Pi [cytosol] + 5,8,11,14,17-Eicosapentenoic Acid [extracellular]

4327. Transport (ATP-Dependent) into Extracellular Space, EC 3.6.3.44
   4-hydroxy-2-nonenal [cytosol] + ATP [cytosol] + H2O [cytosol] → ADP [cytosol] + H+ [cytosol] + Pi [cytosol] + 4-hydroxy-2-nonenal [extracellular]
   Genes: ABCC1 or ENSG00000278183

4328. Transport (ATP-Dependent) into Extracellular Space
   5(S)-HEPE [cytosol] + ATP [cytosol] + H2O [cytosol] → ADP [cytosol] + H+ [cytosol] + Pi [cytosol] + 5(S)-HEPE [extracellular]
   Genes: ABCC1 or ABCC4 or ENSG00000278183

4329. Transport (ATP-Dependent) into Extracellular Space, EC 3.6.3.44
   5,15-DiHETE [cytosol] + ATP [cytosol] + H2O [cytosol] → ADP [cytosol] + H+ [cytosol] + Pi [cytosol] + 5,15-DiHETE [extracellular]
   Genes: ABCC1 or ABCC4 or ENSG00000278183

4330. Transport (ATP-Dependent) into Extracellular Space
   15-deoxy-prostaglandin J2 [cytosol] + ATP [cytosol] + H2O [cytosol] → ADP [cytosol] + H+ [cytosol] + Pi [cytosol] + 15-deoxy-prostaglandin J2 [extracellular]
   Genes: ABCC1 or ABCC4 or ENSG00000278183

4331. Transport (ATP-Dependent) into Extracellular Space, EC 3.6.3.44
   11-dehydro-thromboxane B2 [cytosol] + ATP [cytosol] + H2O [cytosol] → ADP [cytosol] + H+ [cytosol] + Pi [cytosol] + 11-dehydro-thromboxane B2 [extracellular]
   Genes: ABCC1 or ABCC4 or ENSG00000278183

4332. Transport of Isobutyrylglycine into Cytosol
   isobutyrylglycine [mitochondria] → isobutyrylglycine [cytosol]

4333. Transport of Isobutyrylglycine into Extracellular Space, EC 3.1.2.2
   isobutyrylglycine [cytosol] → isobutyrylglycine [extracellular]

4334. Transport of 15(R)-HEPE, Endoplasmatic Reticulum, Active Transport
   15(R)-HEPE [endoplasmic reticulum] + ATP [endoplasmic reticulum] + H2O [endoplasmic reticulum] → 15(R)-HEPE [cytosol] + ADP [endoplasmic reticulum] + H+ [endoplasmic reticulum] + Pi [endoplasmic reticulum]

4335. Transport of 15(R)-HEPE, Extracellular Space, Active Transport, EC 3.1.2.2
   15(R)-HEPE [cytosol] + ATP [cytosol] + H2O [cytosol] → ADP [cytosol] + H+ [cytosol] + Pi [cytosol] + 15(R)-HEPE [extracellular]

4336. Transport of 12 Hydroxy Arachidonic Acid, Endoplasmatic Reticulum, Active Transport
   12-hydroxy-arachidonate [endoplasmic reticulum] + ATP [endoplasmic reticulum] + H2O [endoplasmic reticulum] → ADP [endoplasmic reticulum] + H+ [endoplasmic reticulum] + Pi [endoplasmic reticulum] + 12-hydroxy-arachidonate [cytosol]

4337. Transport of 12 Hydroxy Arachidonic Acid, Extracellular Space, Active Transport
   ATP [cytosol] + H2O [cytosol] + 12-hydroxy-arachidonate [cytosol] → ADP [cytosol] + H+ [cytosol] + Pi [cytosol] + 12-hydroxy-arachidonate [extracellular]

4338. Transport of 18 Hydroxy Arachidonic Acid, Endoplasmatic Reticulum, Active Transport
   18-hydroxy-arachidonate [endoplasmic reticulum] + ATP [endoplasmic reticulum] + H2O [endoplasmic reticulum] → ADP [endoplasmic reticulum] + H+ [endoplasmic reticulum] + Pi [endoplasmic reticulum] + 18-hydroxy-arachidonate [cytosol]

4339. Transport of 18 Hydroxy Arachidonic Acid, Extracellular Space, Active Transport
   ATP [cytosol] + H2O [cytosol] + 18-hydroxy-arachidonate [cytosol] → ADP [cytosol] + H+ [cytosol] + Pi [cytosol] + 18-hydroxy-arachidonate [extracellular]

4340. Transport of Squalene, Endoplasmatic Reticulum, within Chylomicron
   squalene [endoplasmic reticulum] → squalene [cytosol]

4341. Transport of Squalene, Extracellular Space, within Chylomicron
   squalene [cytosol] → squalene [extracellular]

4342. Transport of 16Alpha-Hydroxydehydroepiandrosterone, Endoplasmatic Reticulum
   16alpha-hydroxydehydroepiandrosterone [endoplasmic reticulum] + ATP [cytosol] + H2O [cytosol] → ADP [cytosol] + H+ [cytosol] + Pi [cytosol] + 16alpha-hydroxydehydroepiandrosterone [cytosol]

4343. Transport of 16Alpha-Hydroxydehydroepiandrosterone, Extracellular (No1)
   ATP [cytosol] + H2O [cytosol] + 16alpha-hydroxydehydroepiandrosterone [cytosol] + 9.4162e-05 prot_P08183 [extracellular] → ADP [cytosol] + H+ [cytosol] + Pi [cytosol] + 16alpha-hydroxydehydroepiandrosterone [extracellular]
   Genes: ABCB1

4344. Transport of 5Alpha-Androstane-3, 17-Dione, Endoplasmatic Reticulum
   5alpha-androstane-3,17-dione [endoplasmic reticulum] + ATP [cytosol] + H2O [cytosol] → 5alpha-androstane-3,17-dione [cytosol] + ADP [cytosol] + H+ [cytosol] + Pi [cytosol]

4345. Transport of 5Alpha-Androstane-3, 17-Dione, Extracellular (No1)
   5alpha-androstane-3,17-dione [cytosol] + ATP [cytosol] + H2O [cytosol] + 9.4162e-05 prot_P08183 [extracellular] → ADP [cytosol] + H+ [cytosol] + Pi [cytosol] + 5alpha-androstane-3,17-dione [extracellular]
   Genes: ABCB1

4346. Transport of 2-Hydroxyestrone, Extracellular
   2-hydroxyestrone [cytosol] + ATP [cytosol] + H2O [cytosol] → ADP [cytosol] + H+ [cytosol] + Pi [cytosol] + 2-hydroxyestrone [extracellular]

4347. Transport of Cholesterol-Ester-Palm, Endoplasmatic Reticulum, within Lipoproteins
   cholesterol-ester-palm [endoplasmic reticulum] → cholesterol-ester-palm [cytosol]

4348. Transport of Cholesterol-Ester-Palm, Extracellular Space, within Lipoproteins
   cholesterol-ester-palm [cytosol] → cholesterol-ester-palm [extracellular]

4349. Transport of (24S)-24-Hydroxycholesterol, Endoplasmatic Reticulum, within Lipoproteins
   24-hydroxycholesterol [endoplasmic reticulum] → 24-hydroxycholesterol [cytosol]

4350. Transport of (24S)-24-Hydroxycholesterol, Extracellular Space, within Lipoproteins
   24-hydroxycholesterol [cytosol] → 24-hydroxycholesterol [extracellular]

4351. Transport of 25-Hydroxycholesterol, Endoplasmatic Reticulum, within Lipoproteins
   25-hydroxycholesterol [endoplasmic reticulum] → 25-hydroxycholesterol [cytosol]

4352. Transport of 25-Hydroxycholesterol, Extracellular Space, within Lipoproteins
   25-hydroxycholesterol [cytosol] → 25-hydroxycholesterol [extracellular]

4353. Transport of Desmosterol, Endoplasmatic Reticulum, within Lipoproteins
   desmosterol [endoplasmic reticulum] → desmosterol [cytosol]

4354. Transport of Desmosterol, Extracellular Space, within Lipoproteins
   desmosterol [cytosol] → desmosterol [extracellular]

4355. Transport (ATP-Dependent) into Extracellular Space
   ATP [cytosol] + gamma-glutamyl-cysteine [cytosol] + H2O [cytosol] → ADP [cytosol] + H+ [cytosol] + Pi [cytosol] + gamma-glutamyl-cysteine [extracellular]

4356. Melatonin Diffusion, Cytosol
   melatonin [cytosol] → melatonin [extracellular]

4357. 6-Hydroxymelatonin Diffusion, Cytosol
   6-hydroxymelatonin [cytosol] → 6-hydroxymelatonin [extracellular]

4358. Transport (ATP-Dependent) into Extracellular Space
   12,13-hydroxyoctadec-9(z)-enoate [cytosol] + ATP [cytosol] + H2O [cytosol] → ADP [cytosol] + H+ [cytosol] + Pi [cytosol] + 12,13-hydroxyoctadec-9(z)-enoate [extracellular]

4359. Transport (ATP-Dependent) into Extracellular Space
   9,10-hydroxyoctadec-12(Z)-enoate [cytosol] + ATP [cytosol] + H2O [cytosol] → ADP [cytosol] + H+ [cytosol] + Pi [cytosol] + 9,10-hydroxyoctadec-12(Z)-enoate [extracellular]

4360. Transport of Lanosterol, Endoplasmic Reticulum
   lanosterol [endoplasmic reticulum] → lanosterol [cytosol]

4361. Transport of Lanosterol
   lanosterol [cytosol] → lanosterol [extracellular]

4362. Dopamine 4-0-Sulfate Transport (Diffusion)
   Dopamine 4-O-Sulphate [cytosol] → Dopamine 4-O-Sulphate [extracellular]

4363. Dopamine 4-O-Glucuronide Transport, EC 3.6.3.44
   ATP [cytosol] + H2O [cytosol] + Dopamine-4-O-Glucuronide [cytosol] → ADP [cytosol] + H+ [cytosol] + Pi [cytosol] + Dopamine-4-O-Glucuronide [extracellular]
   Genes: ABCC1 or ENSG00000278183

4364. Dopamine 3-O-Glucuronide Transport, EC 3.6.3.44
   ATP [cytosol] + H2O [cytosol] + Dopamine-3-O-Glucuronide [cytosol] → ADP [cytosol] + H+ [cytosol] + Pi [cytosol] + Dopamine-3-O-Glucuronide [extracellular]
   Genes: ABCC1 or ENSG00000278183

4365. Transport of 5-S-Glutathionyl-L-Dopa, EC 3.6.3.44
   5-S-glutathionyl-L-dopa [cytosol] + ATP [cytosol] + H2O [cytosol] → ADP [cytosol] + H+ [cytosol] + Pi [cytosol] + 5-S-glutathionyl-L-dopa [extracellular]
   Genes: RALBP1 or ABCC1 or ENSG00000278183

4366. Transport of 4-S-Glutathionyl-5, 6-Dihydroxyindoline
   ATP [cytosol] + H2O [cytosol] + 4-S-Glutathionyl-5,6-Dihydroxyindoline [cytosol] → ADP [cytosol] + H+ [cytosol] + Pi [cytosol] + 4-S-Glutathionyl-5,6-Dihydroxyindoline [extracellular]

4367. Transport of 5-S-Glutathionyl-Dopamine, EC 3.6.3.44
   5-S-glutathionyl-dopamine [cytosol] + ATP [cytosol] + H2O [cytosol] → ADP [cytosol] + H+ [cytosol] + Pi [cytosol] + 5-S-glutathionyl-dopamine [extracellular]
   Genes: RALBP1 or ABCC1 or ENSG00000278183

4368. Ganglioside Ga1 (Asialo Gm1) Endocytosis
   GA1 [extracellular] → GA1 [lysosome]

4369. Ganglioside Gm1A Endocytosis
   GM1alpha [extracellular] → GM1alpha [lysosome]

4370. Ganglioside Gm2A Endocytosis
   GM2alpha [extracellular] → GM2alpha [lysosome]

4371. Lactosylceramide Endocytosis
   Galactosyl Glucosyl Ceramide [extracellular] → Galactosyl Glucosyl Ceramide [Golgi apparatus]

4372. Transport of Galactosyl Glucosyl Ceramide  (reversible), EC 3.2.1.23
   Galactosyl Glucosyl Ceramide [Golgi apparatus] → Galactosyl Glucosyl Ceramide [cytosol]

4373. Transport of Galactosyl Glucosyl Ceramide, EC 3.2.1.23
   Galactosyl Glucosyl Ceramide [cytosol] → Galactosyl Glucosyl Ceramide [Golgi apparatus]

4374. Transport of Galactosyl Glucosyl Ceramide, EC 3.2.1.23
   Galactosyl Glucosyl Ceramide [cytosol] → Galactosyl Glucosyl Ceramide [lysosome]

4375. Transport of Galactosyl Glucosyl Ceramide  (reversible), EC 3.2.1.23
   Galactosyl Glucosyl Ceramide [lysosome] → Galactosyl Glucosyl Ceramide [cytosol]

4376. Lactosylceramide Endocytosis
   Galactosyl Glucosyl Ceramide [extracellular] → Galactosyl Glucosyl Ceramide [lysosome]

4377. Ganglioside Gd3 Endocytosis
   GD3 [extracellular] → GD3 [Golgi apparatus]

4378. Ganglioside Gd3 Endocytosis
   GD3 [extracellular] → GD3 [lysosome]

4379. Transport of Gd3, Lysosomal
   GD3 [lysosome] → GD3 [cytosol]

4380. Transport of Gd3, Mitochondrial
   GD3 [cytosol] → GD3 [mitochondria]

4381. Ganglioside Gm1 Endocytosis
   Ganglioside Gm1 [extracellular] → Ganglioside Gm1 [Golgi apparatus]

4382. Ganglioside Gm1 Endocytosis
   Ganglioside Gm1 [extracellular] → Ganglioside Gm1 [lysosome]

4383. Ganglioside Gm2 Endocytosis
   N-Acetyl-Beta-D-Galactosaminyl-(1->4)-[Alpha-N-Acetylneuraminosyl-(2->3)]-Beta-D-Galactosyl-Beta-D-Glucosyl-(1<->1)-Ceramide Anion [extracellular] → N-Acetyl-Beta-D-Galactosaminyl-(1->4)-[Alpha-N-Acetylneuraminosyl-(2->3)]-Beta-D-Galactosyl-Beta-D-Glucosyl-(1<->1)-Ceramide Anion [Golgi apparatus]

4384. Ganglioside Gm2 Endocytosis
   N-Acetyl-Beta-D-Galactosaminyl-(1->4)-[Alpha-N-Acetylneuraminosyl-(2->3)]-Beta-D-Galactosyl-Beta-D-Glucosyl-(1<->1)-Ceramide Anion [extracellular] → N-Acetyl-Beta-D-Galactosaminyl-(1->4)-[Alpha-N-Acetylneuraminosyl-(2->3)]-Beta-D-Galactosyl-Beta-D-Glucosyl-(1<->1)-Ceramide Anion [lysosome]

4385. Ammonia Er Transport, Diffusion
   NH4+ [cytosol] → NH4+ [endoplasmic reticulum]

4386. Phytoceramide Transport, Golgi Apparatus
   Phytoceramide [cytosol] → Phytoceramide [Golgi apparatus]

4387. Phytoceramide Transport, Endoplasmatic Reticulum
   Phytoceramide [cytosol] → Phytoceramide [endoplasmic reticulum]

4388. Dihydroceramide Transport, Golgi Apparatus
   dihydroceramide pool [cytosol] → dihydroceramide pool [Golgi apparatus]

4389. Dihydroceramide Transport, Endoplasmatic Reticulum
   dihydroceramide pool [cytosol] → dihydroceramide pool [endoplasmic reticulum]

4390. Phytosphingosine Transport, from Golgi to Cytosol (Flippase?)
   Phytosphingosine [Golgi apparatus] → Phytosphingosine [cytosol]

4391. Phytosphingosine Transport, from Er to Cytosol (Flippase?)
   Phytosphingosine [endoplasmic reticulum] → Phytosphingosine [cytosol]

4392. Transport of Gd1A
   GD1a [Golgi apparatus] → GD1a [cytosol]

4393. Transport of Gd1A
   GD1a [cytosol] → Gda1 Hs [nucleus]

4394. Transport of Gd1A  (reversible)
   Gda1 Hs [nucleus] → GD1a [cytosol]

4395. Transport of Gd1A
   GD1a [cytosol] → GD1a [nucleus]

4396. ADP/ATP Transporter, Golgi
   ADP [Golgi apparatus] + ATP [cytosol] → ADP [cytosol] + ATP [Golgi apparatus]

4397. Adenosine 3', 5'-Bisphosphate Lysosome Transport
   PAP [lysosome] → PAP [cytosol]

4398. PIt2mi
   H+ [inner mitochondria] + Pi [inner mitochondria] → H+ [mitochondria] + Pi [mitochondria]
   Genes: SLC25A3

4399. Htmi
   H+ [inner mitochondria] → H+ [mitochondria]
   Genes: SLC25A14 or UCP1 or SLC25A27 or UCP3 or UCP2

4400. FALDTG2c2s
   fatty acid-LD-TG2 pool [cytosol] → fatty acid-LD-TG2 pool [extracellular]

4401. FALDTG3c2s
   fatty acid-LD-TG3 pool [cytosol] → fatty acid-LD-TG3 pool [extracellular]

4402. FALDPEc2s
   fatty acid-LD-PE pool [cytosol] → fatty acid-LD-PE pool [extracellular]

4403. FALDPIc2s
   fatty acid-LD-PI pool [cytosol] → fatty acid-LD-PI pool [extracellular]

4404. FALDPSc2s
   fatty acid-LD-PS pool [cytosol] → fatty acid-LD-PS pool [extracellular]

4405. FALDSMc2s
   fatty acid-LD-SM pool [cytosol] → fatty acid-LD-SM pool [extracellular]

4406. heparanSulfateg2c
   heparan sulfate [Golgi apparatus] → heparan sulfate [cytosol]

Subsystem: Transport reactions